Nucleotide Salvage Pathway in Lachnoanaerobaculum saburreum DSM 3986
Subsystem of EMBL GEMs Lachnoanaerobaculum saburreum DSM 3986, a genome-scale metabolic model of Lachnoanaerobaculum saburreum DSM 3986. It holds 62 reactions and 30 genes.
The model file names no subsystems; reactions are grouped by the subsystem or pathway that their identifiers have in BiGG, VMH, KEGG or MetaCyc, so a group may be only a fragment of its pathway.

1. Adenosine deaminase, EC 3.5.4.4
   Adenosine + H+ + H2O => Inosine + Ammonium  (cytosol)
   Genes: WP_008751688.1

2. Purine-nucleoside phosphorylase (Inosine), EC 2.4.2.15
   Inosine + Phosphate <=> Hypoxanthine + Alpha-D-Ribose 1-phosphate  (cytosol)
   Genes: WP_008751686.1

3. Hypoxanthine dehydrogenase, EC 1.17.1.4
   H2O + Hypoxanthine + NAD+ => H+ + NADH + Xanthine  (cytosol)
   Genes: WP_008750725.1 or WP_008752141.1 or (WP_008752137.1 and WP_008752138.1 and WP_008752139.1)

4. Purine-nucleoside phosphorylase (Xanthosine), EC 2.4.2.1
   Phosphate + Xanthosine <=> Alpha-D-Ribose 1-phosphate + Xanthine  (cytosol)
   Genes: WP_008751686.1

5. Purine-nucleoside phosphorylase (Adenosine), EC 2.4.2.1
   Adenosine + Phosphate <=> Adenine + Alpha-D-Ribose 1-phosphate  (cytosol)
   Genes: WP_008751686.1

6. Adenine deaminase, EC 3.5.4.2
   Adenine + H+ + H2O => Hypoxanthine + Ammonium  (cytosol)
   Genes: WP_008752136.1

7. Hypoxanthine phosphoribosyltransferase (Hypoxanthine), EC 2.4.2.8
   Hypoxanthine + 5-Phospho-alpha-D-ribose 1-diphosphate => IMP + Diphosphate  (cytosol)
   Genes: WP_008750078.1

8. Purine-nucleoside phosphorylase (Deoxyinosine), EC 2.4.2.4
   Deoxyinosine + Phosphate <=> 2-Deoxy-D-ribose 1-phosphate + Hypoxanthine  (cytosol)
   Genes: WP_008751686.1

9. Deoxyuridine phosphorylase, EC 2.4.2.4
   Deoxyuridine + Phosphate <=> 2-Deoxy-D-ribose 1-phosphate + Uracil  (cytosol)
   Genes: WP_008751686.1

10. Purine-nucleoside phosphorylase (Deoxyadenosine), EC 2.4.2.1
   Deoxyadenosine + Phosphate <=> 2-Deoxy-D-ribose 1-phosphate + Adenine  (cytosol)
   Genes: WP_008751686.1

11. Purine-nucleoside phosphorylase (Deoxyguanosine), EC 2.4.2.4
   Deoxyguanosine + Phosphate <=> 2-Deoxy-D-ribose 1-phosphate + Guanine  (cytosol)
   Genes: WP_008751686.1

12. Guanine deaminase, EC 3.5.4.3
   Guanine + H+ + H2O => Ammonium + Xanthine  (cytosol)
   Genes: WP_008752140.1

13. Xanthine dehydrogenase, EC 1.17.1.4
   H2O + NAD+ + Xanthine => H+ + NADH + Urate  (cytosol)
   Genes: WP_008750725.1 or WP_008752141.1 or (WP_008752137.1 and WP_008752138.1 and WP_008752139.1)

14. Xanthine phosphoribosyltransferase, EC 2.4.2.8
   5-Phospho-alpha-D-ribose 1-diphosphate + Xanthine => Diphosphate + Xanthosine 5'-phosphate  (cytosol)
   Genes: WP_008749776.1

15. Guanine phosphoribosyltransferase, EC 2.4.2.8
   Guanine + 5-Phospho-alpha-D-ribose 1-diphosphate => GMP + Diphosphate  (cytosol)
   Genes: WP_008750078.1 or WP_008750823.1

16. Guanylate kinase (GMP:ATP), EC 2.7.4.8
   ATP + GMP <=> ADP + GDP  (cytosol)
   Genes: WP_008751276.1 or WP_008752431.1

17. Purine-nucleoside phosphorylase (Guanosine), EC 2.4.2.15
   Guanosine + Phosphate <=> Guanine + Alpha-D-Ribose 1-phosphate  (cytosol)
   Genes: WP_008751686.1

18. Pyrimidine-nucleoside phosphorylase (uracil), EC 2.4.2.3
   Phosphate + Uridine <=> Alpha-D-Ribose 1-phosphate + Uracil  (cytosol)
   Genes: WP_008751696.1

19. Uracil phosphoribosyltransferase, EC 2.4.2.9
   5-Phospho-alpha-D-ribose 1-diphosphate + Uracil => Diphosphate + UMP  (cytosol)
   Genes: WP_008750952.1

20. UMP kinase, EC 2.7.4.4
   ATP + UMP <=> ADP + UDP  (cytosol)
   Genes: WP_008751408.1 or WP_008751816.1

21. Adenine phosphoribosyltransferase, EC 2.4.2.8
   Adenine + 5-Phospho-alpha-D-ribose 1-diphosphate => AMP + Diphosphate  (cytosol)
   Genes: WP_008750823.1

22. Adenylate kinase, EC 2.7.4.3
   AMP + ATP <=> 2 ADP  (cytosol)
   Genes: WP_008752081.1

23. Adentylate kinase (GTP), EC 2.7.4.4
   AMP + GTP <=> ADP + GDP  (cytosol)
   Genes: WP_008752081.1

24. Adenosine kinase, EC 2.7.1.74
   Adenosine + ATP => ADP + AMP + H+  (cytosol)
   Genes: WP_008752081.1

25. ATP amine hydrolysis (spontaneous), EC 3.5.4.18
   ATP + H+ + H2O => ITP + Ammonium  (cytosol)
   Genes: none (spontaneous)

26. Adentylate kinase (ITP)
   AMP + ITP <=> ADP + IDP  (cytosol)
   Genes: WP_008752081.1

27. Nucleoside-triphosphatase (ITP), EC 3.6.1.5
   H2O + ITP => H+ + IDP + Phosphate  (cytosol)
   Genes: WP_008750932.1

28. Nucleoside triphosphate pyrophosphorylase (itp), EC 3.6.1.8
   H2O + ITP => H+ + IMP + Diphosphate  (cytosol)
   Genes: WP_008749779.1

29. Cytidine deaminase, EC 3.5.4.5
   Cytidine + H+ + H2O => Ammonium + Uridine  (cytosol)
   Genes: WP_040461298.1

30. Uridine kinase  ATPUridine, EC 2.7.1.48
   ATP + Uridine => ADP + H+ + UMP  (cytosol)
   Genes: WP_040461337.1

31. Uridine kinase (GTP:Uridine), EC 2.7.1.48
   GTP + Uridine => GDP + H+ + UMP  (cytosol)
   Genes: WP_040461337.1

32. Cytidine kinase (GTP), EC 2.7.1.48
   Cytidine + GTP => CMP + GDP + H+  (cytosol)
   Genes: WP_040461337.1

33. Cytidylate kinase (CMP), EC 2.7.4.25
   ATP + CMP <=> ADP + CDP  (cytosol)
   Genes: WP_008751816.1

34. Nucleoside-diphosphate kinase (ATP:CDP), EC 2.7.4.6
   ATP + CDP <=> ADP + CTP  (cytosol)

35. Nucleoside-triphosphatase (CTP), EC 3.6.1.5
   CTP + H2O => CDP + H+ + Phosphate  (cytosol)
   Genes: WP_008750932.1

36. Ribonucleoside-diphosphate reductase (CDP), EC 1.17.4.1
   CDP + Reduced thioredoxin => DCDP + H2O + Oxidized thioredoxin  (cytosol)
   Genes: WP_008752536.1

37. Cytidylate kinase (dCMP), EC 2.7.4.25
   ATP + DCMP <=> ADP + DCDP  (cytosol)
   Genes: WP_008751816.1

38. Nucleoside triphosphate pyrophosphorylase (ctp), EC 3.6.1.8
   CTP + H2O => CMP + H+ + Diphosphate  (cytosol)
   Genes: WP_008752532.1

39. Ribonucleoside triphosphate reductase  CTP, EC 1.17.4.2
   CTP + Reduced thioredoxin => DCTP + H2O + Oxidized thioredoxin  (cytosol)
   Genes: WP_008752523.1

40. Nucleoside triphosphate pyrophosphorylase (dctp), EC 3.6.1.65
   DCTP + H2O => DCMP + H+ + Diphosphate  (cytosol)
   Genes: WP_008752532.1

41. 5'-nucleotidase (dCMP), EC 3.1.3.89
   DCMP + H2O => Deoxycytidine + Phosphate  (cytosol)

42. Deoxycytidine deaminase, EC 3.5.4.5
   Deoxycytidine + H+ + H2O => Deoxyuridine + Ammonium  (cytosol)
   Genes: WP_040461298.1

43. Deoxyadenosine deaminase, EC 3.5.4.4
   Deoxyadenosine + H+ + H2O => Deoxyinosine + Ammonium  (cytosol)
   Genes: WP_008751688.1

44. Deoxyadenylate kinase, EC 2.7.4.3
   ATP + DAMP <=> ADP + DADP  (cytosol)
   Genes: WP_008752081.1 or WP_008752161.1

45. Deoxyguanylate kinase (dGMP:ATP), EC 2.7.4.8
   ATP + DGMP <=> ADP + DGDP  (cytosol)
   Genes: WP_008751276.1 or WP_008752431.1

46. Nucleoside-diphosphate kinase (ATP:dGDP), EC 2.7.4.6
   ATP + DGDP <=> ADP + DGTP  (cytosol)

47. Nucleoside triphosphate tripolyhydrolase, EC 3.1.5.1
   DGTP + H2O => Deoxyguanosine + Inorganic triphosphate  (cytosol)
   Genes: WP_008751248.1

48. DTMP kinase, EC 2.7.4.9
   ATP + DTMP <=> ADP + DTDP  (cytosol)

49. Nucleoside-diphosphate kinase (ATP:dTDP), EC 2.7.4.6
   ATP + DTDP <=> ADP + DTTP  (cytosol)

50. GTP amine hydrolysis (spontaneous)
   GTP + H+ + H2O => Ammonium + XTP  (cytosol)
   Genes: none (spontaneous)

51. Nucleoside triphosphate pyrophosphorylase (xtp), EC 3.6.1.66
   H2O + XTP => H+ + Diphosphate + Xanthosine 5'-phosphate  (cytosol)
   Genes: WP_008749779.1

52. Nucleoside-diphosphate kinase (ATP:UDP), EC 2.7.4.6
   ATP + UDP <=> ADP + UTP  (cytosol)

53. Ribonucleoside triphosphate reductase  UTP, EC 1.17.4.2
   Reduced thioredoxin + UTP => DUTP + H2O + Oxidized thioredoxin  (cytosol)
   Genes: WP_008752523.1

54. DUTP diphosphatase, EC 3.6.1.23
   DUTP + H2O => DUMP + H+ + Diphosphate  (cytosol)
   Genes: WP_008750500.1

55. Uridylate kinase (dUMP), EC 2.7.4.9
   ATP + DUMP <=> ADP + DUDP  (cytosol)
   Genes: WP_008751408.1 or WP_008751816.1

56. Nicotinate-nucleotide adenylyltransferase, EC 2.7.7.18
   ATP + H+ + Nicotinate D-ribonucleotide <=> Deamino-NAD+ + Diphosphate  (cytosol)
   Genes: WP_008751598.1

57. Nucleoside-triphosphatase (GTP), EC 3.6.5.6
   GTP + H2O => GDP + H+ + Phosphate  (cytosol)
   Genes: WP_008750932.1

58. Ribonucleoside-diphosphate reductase (ADP), EC 1.17.4.1
   ADP + Reduced thioredoxin => DADP + H2O + Oxidized thioredoxin  (cytosol)
   Genes: WP_008752536.1

59. Ribonucleoside-diphosphate reductase (GDP), EC 1.17.4.1
   GDP + Reduced thioredoxin => DGDP + H2O + Oxidized thioredoxin  (cytosol)
   Genes: WP_008752536.1

60. Ribonucleoside-diphosphate reductase (UDP), EC 1.17.4.1
   Reduced thioredoxin + UDP => DUDP + H2O + Oxidized thioredoxin  (cytosol)
   Genes: WP_008752536.1

61. Ribonucleoside triphosphate reductase  ATP, EC 1.17.4.2
   ATP + Reduced thioredoxin => DATP + H2O + Oxidized thioredoxin  (cytosol)
   Genes: WP_008752523.1

62. Ribonucleoside triphosphate reductase  GTP, EC 1.17.4.2
   GTP + Reduced thioredoxin => DGTP + H2O + Oxidized thioredoxin  (cytosol)
   Genes: WP_008752523.1

Genes: WP_008751688.1, WP_008752136.1, WP_008752081.1, WP_008750823.1, WP_040461298.1, WP_040461337.1, WP_008751816.1, WP_008752161.1, WP_008751276.1, WP_008752431.1, WP_008751686.1, WP_008750500.1, WP_008752140.1, WP_008750078.1, WP_008750725.1, WP_008752141.1, WP_008752137.1, WP_008752138.1, WP_008752139.1, WP_008751598.1, WP_008750932.1, WP_008749779.1, WP_008752532.1, WP_008751248.1, WP_008751696.1, WP_008752536.1, WP_008752523.1, WP_008751408.1, WP_008750952.1, WP_008749776.1